One subsystem of AGORA2 Bacillus cereus VD014, a genome-scale metabolic model of Bacillus cereus VD014, version 2.01: 3 reactions and 8 genes.

1. geranyl-diphosphate diphosphate-lyase [(3R)-linalool-forming]
   Geranyl diphosphate + H2O <-> (3R)-Linalool + Diphosphate  (cytosol)
   Genes: IIA_RS07050 or WP_000684770.1

2. geranial:NAD+ oxidoreductase
   H2O + NAD+ + trans-Citral <-> Geranic acid + 2 H+ + NADH  (cytosol)
   Genes: WP_000726549.1 or WP_000414846.1 or IIA_RS17885 or IIA_RS11125

3. 3-hydroxy-5-methylhex-4-enoyl-CoA:NAD+ oxidoreductase
   3-Hydroxy-5-methylhex-4-enoyl-CoA + NAD+ <-> 5-Methyl-3-oxo-4-hexenoyl-CoA + H+ + NADH  (cytosol)
   Genes: WP_000486395.1 or IIA_RS23995

Genes: IIA_RS07050, WP_000684770.1, WP_000726549.1, WP_000414846.1, IIA_RS17885, IIA_RS11125, WP_000486395.1, IIA_RS23995

Subsystem: Geraniol degradation